Cardiolipin Biosynthesis CL(8:0/8:0/i-12:0/19:0) (SMP0346284)

Organism: Mus musculus
Category: Metabolite Pathway / Metabolic

Description:
Cardiolipin (CL) is an important component of the inner mitochondrial membrane where it constitutes about 20% of the total lipid composition. It is essential for the optimal function of numerous enzymes that are involved in mitochondrial energy metabolism (Wikipedia). Cardiolipin biosynthesis occurs mainly in the mitochondria, but there also exists an alternative synthesis route for CDP-diacylglycerol that takes place in the endoplasmic reticulum. This second route may supplement this pathway. All membrane-localized enzymes are coloured dark green in the image. First, dihydroxyacetone phosphate (or glycerone phosphate) from glycolysis is used by the cytosolic enzyme glycerol-3-phosphate dehydrogenase [NAD(+)] to synthesize sn-glycerol 3-phosphate. Second, the mitochondrial outer membrane enzyme glycerol-3-phosphate acyltransferase esterifies an acyl-group to the sn-1 position of sn-glycerol 3-phosphate to form 1-acyl-sn-glycerol 3-phosphate (lysophosphatidic acid or LPA). Third, the enzyme 1-acyl-sn-glycerol-3-phosphate acyltransferase converts LPA into phosphatidic acid (PA or 1,2-diacyl-sn-glycerol 3-phosphate) by esterifying an acyl-group to the sn-2 position of the glycerol backbone. PA is then transferred to the inner mitochondrial membrane to continue cardiolipin synthesis. Fourth, magnesium-dependent phosphatidate cytidylyltransferase catalyzes the conversion of PA into CDP-diacylglycerol. Fifth, CDP-diacylglycerol--glycerol-3-phosphate 3-phosphatidyltransferase synthesizes phosphatidylglycerophosphate (PGP). Sixth, phosphatidylglycerophosphatase and protein-tyrosine phosphatase dephosphorylates PGP to form phosphatidylglycerol (PG). Last, cardiolipin synthase catalyzes the synthesis of cardiolipin by transferring a phosphatidyl group from a second CDP-diacylglycerol to PG. It requires a divalent metal cation cofactor.

References:
PMID 3027100, PMID 3755721, PMID 3015943, PMID 1721057, PMID 16682971, PMID 16141072